Fatty acid biosynthesis in Campylobacter rectus
Subsystem of 203.100 (emmamglass/PATHGENN), a genome-scale metabolic model of Campylobacter rectus. It holds 43 reactions and 20 genes.
The model file names no subsystems; reactions are grouped by the subsystem or pathway that their identifiers have in BiGG, VMH, KEGG or MetaCyc, so a group may be only a fragment of its pathway.
Identifiers like crx:CRECT_1794 are KEGG genes, often of other species, which seem to stand in for this genome's matching genes.

1. ACCOACr, EC 6.4.1.2
   Acetyl-CoA + H2CO3 + ATP → Malonyl-CoA + ADP + Phosphate + H+  (cytosol)
   Genes: crx:CRECT_1794 or crx:CRECT_0245 or crx:CRECT_0244 or crx:CRECT_1973

2. FabD, EC 2.3.1.39, 2.3.1.85, 2.3.1.86
   H+ + Malonyl-CoA + ACP ⇌ Malonyl-acyl-carrierprotein- + CoA  (cytosol)
   Genes: crx:CRECT_1982

3. 3-oxo-hexanoyl-[acyl-carrier protein] synthase, EC 2.3.1.179, 2.3.1.180, 2.3.1.41
   Butyryl-ACP + Malonyl-acyl-carrierprotein- ⇌ 3-Oxohexanoyl-[acp] + CO2 + ACP  (cytosol)
   Genes: crx:CRECT_1030 or crx:CRECT_1027 or aok:A3BBH6_12050 or mali:EYF70_05635 or crx:CRECT_1795

4. 3-Hydroxyhexanoyl-[Acyl-Carrier Protein] Reductase, EC 1.1.1.100, 2.3.1.85, 2.3.1.86
   D-3-Hydroxyhexanoyl-[acp] + NADP ⇌ NADPH + 3-Oxohexanoyl-[acp]  (cytosol)
   Genes: crx:CRECT_1029 or arp:NIES39_L05790 or crx:CRECT_1797 or pmx:PERMA_1399

5. Fatty-Acyl-Acp Hydrolase (N-C8:0), EC 3.1.2.-, 3.1.2.14
   Octanoyl-ACP + H2O ⇌ octanoate + H+ + ACP  (cytosol)
   Genes: cni:Calni_1199

6. Fatty-Acyl-Acp Hydrolase (N-C10:0), EC 3.1.2.-, 3.1.2.14
   Decanoyl-ACP + H2O ⇌ Decanoate + H+ + ACP  (cytosol)
   Genes: cni:Calni_1199

7. 3.1.2.21-RXN, EC 3.1.2.14
   Dodecanoyl-ACP + H2O ⇌ ddca + H+ + ACP  (cytosol)
   Genes: cni:Calni_1199

8. 3-oxoacyl-[acyl-carrier-protein] synthase, EC 2.3.1.179, 2.3.1.180, 2.3.1.41
   Myristoyl-ACP + Malonyl-acyl-carrierprotein- ⇌ 3-oxohexadecanoyl-acp + CO2 + ACP  (cytosol)
   Genes: crx:CRECT_1030 or crx:CRECT_1027 or aok:A3BBH6_12050 or mali:EYF70_05635 or crx:CRECT_1795

9. (3R)-3-Hydroxypalmitoyl-[acyl-carrier-protein]:NADP+ oxidoreductase, EC 1.1.1.100, 2.3.1.85, 2.3.1.86
   R-3-hydroxypalmitoyl-acyl-carrierprotein- + NADP + 2 H+ ⇌ NADPH + 3-oxohexadecanoyl-acp  (cytosol)
   Genes: crx:CRECT_1029 or arp:NIES39_L05790 or crx:CRECT_1797 or pmx:PERMA_1399

10. 3-oxo-decanoyl-[acyl-carrier protein] synthase, EC 2.3.1.179, 2.3.1.180, 2.3.1.41
   Octanoyl-ACP + Malonyl-acyl-carrierprotein- ⇌ 3-oxodecanoyl-acp + CO2 + ACP  (cytosol)
   Genes: crx:CRECT_1030 or crx:CRECT_1027 or aok:A3BBH6_12050 or mali:EYF70_05635 or crx:CRECT_1795

11. (3R)-3-Hydroxydecanoyl-[acyl-carrier-protein]:NADP+ oxidoreductase, EC 1.1.1.100, 2.3.1.85, 2.3.1.86
   (R)-3-Hydroxydecanoyl-[acyl-carrier protein] + NADP ⇌ NADPH + H+ + 3-oxodecanoyl-acp  (cytosol)
   Genes: crx:CRECT_1029 or arp:NIES39_L05790 or crx:CRECT_1797 or pmx:PERMA_1399

12. Beta-Ketoacyl-Acp Synthetase, EC 2.3.1.179, 2.3.1.180, 2.3.1.41
   Dodecanoyl-ACP + Malonyl-acyl-carrierprotein- ⇌ 3-oxotetradecanoyl-acp + CO2 + ACP  (cytosol)
   Genes: crx:CRECT_1030 or crx:CRECT_1027 or aok:A3BBH6_12050 or mali:EYF70_05635 or crx:CRECT_1795

13. 3-Oxo-Meristoyl-[Acyl-Carrier Protein] Reductase, EC 1.1.1.100, 2.3.1.85, 2.3.1.86
   NADP + HMA ⇌ NADPH + 3-oxotetradecanoyl-acp  (cytosol)
   Genes: crx:CRECT_1029 or arp:NIES39_L05790 or crx:CRECT_1797 or pmx:PERMA_1399

14. 3-oxo-octanoyl-[acyl-carrier protein] synthase, EC 2.3.1.179, 2.3.1.180, 2.3.1.41
   Hexanoyl-ACP + H+ + Malonyl-acyl-carrierprotein- ⇌ 3-oxooctanoyl-acp + CO2 + ACP  (cytosol)
   Genes: crx:CRECT_1030 or crx:CRECT_1027 or aok:A3BBH6_12050 or mali:EYF70_05635 or crx:CRECT_1795

15. (3R)-3-Hydroxyoctanoyl-[acyl-carrier-protein]:NADP+ oxidoreductase, EC 1.1.1.100, 2.3.1.85, 2.3.1.86
   (R)-3-Hydroxyoctanoyl-[acyl-carrier protein] + NADP ⇌ NADPH + H+ + 3-oxooctanoyl-acp  (cytosol)
   Genes: crx:CRECT_1029 or arp:NIES39_L05790 or crx:CRECT_1797 or pmx:PERMA_1399

16. Acetoacetyl-[Acyl-Carrier Protein] Synthase, EC 2.3.1.179, 2.3.1.180, 2.3.1.41
   Acetyl-ACP + Malonyl-acyl-carrierprotein- ⇌ Acetoacetyl-ACP + CO2 + ACP  (cytosol)
   Genes: crx:CRECT_1030 or crx:CRECT_1027 or aok:A3BBH6_12050 or mali:EYF70_05635 or crx:CRECT_1795

17. (3R)-3-Hydroxybutanoyl-[acyl-carrier protein]:NADP+ oxidoreductase, EC 1.1.1.100, 2.3.1.85, 2.3.1.86
   (R)-3-Hydroxybutanoyl-[acyl-carrier protein] + NADP ⇌ NADPH + Acetoacetyl-ACP  (cytosol)
   Genes: crx:CRECT_1029 or arp:NIES39_L05790 or crx:CRECT_1797 or pmx:PERMA_1399

18. 3-oxo-dodecanoyl-[acyl-carrier protein] synthase, EC 2.3.1.179, 2.3.1.180, 2.3.1.41
   Decanoyl-ACP + Malonyl-acyl-carrierprotein- ⇌ 3-oxododecanoyl-acp + CO2 + ACP  (cytosol)
   Genes: crx:CRECT_1030 or crx:CRECT_1027 or aok:A3BBH6_12050 or mali:EYF70_05635 or crx:CRECT_1795

19. 3-Oxo-Dodecanoyl-[Acyl-Carrier Protein] Reductase, EC 1.1.1.100, 2.3.1.85, 2.3.1.86
   D-3-Hydroxydodecanoyl-[acp] + NADP ⇌ NADPH + 3-oxododecanoyl-acp  (cytosol)
   Genes: crx:CRECT_1029 or arp:NIES39_L05790 or crx:CRECT_1797 or pmx:PERMA_1399

20. 3-Oxoacyl-[Acyl-Carrier-Protein] Synthase Homolog, EC 2.3.1.-, 2.3.1.179, 2.3.1.41
   hexadecanoyl-acp + H+ + Malonyl-acyl-carrierprotein- ⇌ 3-Oxostearoyl-[acp] + CO2 + ACP  (cytosol)
   Genes: crx:CRECT_1030 or crx:CRECT_1027 or aok:A3BBH6_12050 or mali:EYF70_05635 or crx:CRECT_1795

21. acetyl-CoA:[acyl-carrier-protein] S-acetyltransferase, EC 2.3.1.179, 2.3.1.180, 2.3.1.38
   Acetyl-CoA + ACP ⇌ CoA + Acetyl-ACP  (cytosol)

22. Acyl-Coenzyme A Ligase, EC 6.2.1.3
   Palmitate + ATP + CoA → Palmitoyl-CoA + PPi + AMP + H+  (cytosol)
   Genes: crx:CRECT_2246 or avc:NCTC10951_00712 or tjr:TherJR_2695

23. C-acyltransferase(decarboxylating, oxoacyl- and enoyl-reducing), EC 1.3.1.9, 2.3.1.86
   NAD + Myristoyl-ACP ⇌ (2E)-Tetradecenoyl-[acp] + NADH + 2 H+  (cytosol)
   Genes: crx:CRECT_1755

24. C-acyltransferase(decarboxylating, oxoacyl- and enoyl-reducing and, EC 1.3.1.10, 2.3.1.85
   NADP + Myristoyl-ACP ⇌ NADPH + 2 H+ + (2E)-Tetradecenoyl-[acp]  (cytosol)
   Genes: crx:CRECT_1755

25. Fatty-Acid Synthase, EC 2.3.1.85, 2.3.1.86, 4.2.1.59
   HMA ⇌ H2O + (2E)-Tetradecenoyl-[acp]  (cytosol)
   Genes: crx:CRECT_2116

26. Fatty-Acid Synthase, EC 2.3.1.85, 2.3.1.86, 4.2.1.58
   (R)-3-Hydroxyoctanoyl-[acyl-carrier protein] ⇌ H2O + (2E)-Octenoyl-[acp]  (cytosol)
   Genes: crx:CRECT_2116

27. Enoyl-[Acyl-Carrier-Protein] Reductase (Nadph) (N-C8:0), EC 1.3.1.10, 1.3.1.39, 2.3.1.85
   (2E)-Octenoyl-[acp] + NADPH + H+ ⇌ NADP + Octanoyl-ACP  (cytosol)
   Genes: crx:CRECT_1755

28. Trans Oct-2-Enoyl-[Acp] Reductase, EC 1.3.1.9, 2.3.1.86
   NAD + Octanoyl-ACP ⇌ NADH + H+ + (2E)-Octenoyl-[acp]  (cytosol)
   Genes: crx:CRECT_1755

29. Fatty-Acid Synthase, EC 2.3.1.85, 2.3.1.86, 4.2.1.58
   D-3-Hydroxyhexanoyl-[acp] ⇌ H2O + (2E)-Hexenoyl-[acp]  (cytosol)
   Genes: crx:CRECT_2116

30. Enoyl-[Acyl-Carrier-Protein] Reductase (Nadph) (N-C6:0), EC 1.3.1.10, 1.3.1.39, 2.3.1.85
   (2E)-Hexenoyl-[acp] + NADPH + H+ ⇌ NADP + Hexanoyl-ACP  (cytosol)
   Genes: crx:CRECT_1755

31. Trans Hex-2-Enoyl-[Acp]-Reductase, EC 1.3.1.9, 2.3.1.86
   NAD + Hexanoyl-ACP ⇌ NADH + H+ + (2E)-Hexenoyl-[acp]  (cytosol)
   Genes: crx:CRECT_1755

32. Fatty-Acid Synthase, EC 2.3.1.85, 2.3.1.86, 4.2.1.58
   (R)-3-Hydroxydecanoyl-[acyl-carrier protein] ⇌ H2O + H+ + (2E)-Decenoyl-[acp]  (cytosol)
   Genes: crx:CRECT_2116

33. 2enoyl-acp reductase (c10:0), EC 1.3.1.9, 2.3.1.86
   NAD + Decanoyl-ACP ⇌ (2E)-Decenoyl-[acp] + NADH + 2 H+  (cytosol)
   Genes: crx:CRECT_1755

34. Enoyl-[Acyl-Carrier-Protein] Reductase (Nadph) (N-C10:0), EC 1.3.1.10, 2.3.1.85
   NADPH + 2 H+ + (2E)-Decenoyl-[acp] ⇌ NADP + Decanoyl-ACP  (cytosol)
   Genes: crx:CRECT_1755

35. Crotonoyl-[Acyl-Carrier-Protein] Hydratase, EC 4.2.1.58
   (R)-3-Hydroxybutanoyl-[acyl-carrier protein] ⇌ H2O + But-2-enoyl-[acyl-carrier protein]  (cytosol)
   Genes: crx:CRECT_2116

36. 2enoyl-acp reductase (c4:0), EC 1.3.1.9, 2.3.1.86
   NAD + Butyryl-ACP ⇌ But-2-enoyl-[acyl-carrier protein] + NADH + 2 H+  (cytosol)
   Genes: crx:CRECT_1755

37. Enoyl-[Acyl-Carrier-Protein] Reductase (Nadph) (N-C4:0), EC 1.3.1.10
   NADPH + 2 H+ + But-2-enoyl-[acyl-carrier protein] ⇌ NADP + Butyryl-ACP  (cytosol)
   Genes: crx:CRECT_1755

38. Fatty-Acid Synthase, EC 2.3.1.85, 2.3.1.86, 4.2.1.58
   D-3-Hydroxydodecanoyl-[acp] ⇌ H2O + (2E)-Dodecenoyl-[acp]  (cytosol)
   Genes: crx:CRECT_2116

39. Trans Dodec-2-Enoyl-[Acp] Reductase, EC 1.3.1.9, 2.3.1.86
   NAD + Dodecanoyl-ACP ⇌ (2E)-Dodecenoyl-[acp] + NADH + 2 H+  (cytosol)
   Genes: crx:CRECT_1755

40. Enoyl-[Acyl-Carrier-Protein] Reductase (Nadph) (N-C12:0), EC 1.3.1.10, 1.3.1.39, 2.3.1.85
   NADPH + 2 H+ + (2E)-Dodecenoyl-[acp] ⇌ NADP + Dodecanoyl-ACP  (cytosol)
   Genes: crx:CRECT_1755

41. Fatty-Acid Synthase, EC 2.3.1.85, 2.3.1.86, 4.2.1.61
   2 H+ + R-3-hydroxypalmitoyl-acyl-carrierprotein- ⇌ H2O + (2E)-Hexadecenoyl-[acp]  (cytosol)
   Genes: crx:CRECT_2116

42. Hexadecanoyl-[Acyl-Carrier Protein:Malonyl-Coa, EC 1.3.1.10, 2.3.1.85
   (2E)-Hexadecenoyl-[acp] + NADPH + H+ ⇌ NADP + hexadecanoyl-acp  (cytosol)
   Genes: crx:CRECT_1755

43. 2enoyl-acp reductase (c16:0), EC 1.3.1.9, 2.3.1.86
   NAD + hexadecanoyl-acp ⇌ NADH + H+ + (2E)-Hexadecenoyl-[acp]  (cytosol)
   Genes: crx:CRECT_1755

Genes: crx:CRECT_1794, crx:CRECT_0245, crx:CRECT_0244, crx:CRECT_1973, crx:CRECT_1982, crx:CRECT_2246, avc:NCTC10951_00712, tjr:TherJR_2695, cni:Calni_1199, crx:CRECT_1030, crx:CRECT_1027, aok:A3BBH6_12050, mali:EYF70_05635, crx:CRECT_1795, crx:CRECT_1029, arp:NIES39_L05790, crx:CRECT_1797, pmx:PERMA_1399, crx:CRECT_1755, crx:CRECT_2116